Glycerolipid metabolism in Yersinia pestis CO92
Subsystem of Yersinia pestis CO92 (ModelSEED/ProjectNotebooks), a genome-scale metabolic model of Yersinia pestis CO92. It holds 4 reactions and 6 genes.
The model file names no subsystems; reactions are grouped by the subsystem or pathway that their identifiers have in BiGG, VMH, KEGG or MetaCyc, so a group may be only a fragment of its pathway.

reaction | equation | compartment | EC | gene rule | PMID
rxn00762: Glycerol:NAD+ oxidoreductase | NAD + Glycerol ⇌ NADH + Glycerone + H+ | cytosol | 1.1.1.6 | peg_1656 | -
rxn00744: ATP:glycerone phosphotransferase | ATP + Glycerone ⇌ ADP + Glycerone-phosphate | cytosol | 2.7.1.29 | peg_3328 and peg_3329 | -
rxn00763: Glycerol:NAD+ oxidoreductase | NAD + Glycerol ⇌ D-Glyceraldehyde + NADH + H+ | cytosol | 1.1.1.-, 1.1.1.1, 1.1.1.21 | peg_2239 or peg_3635 | -
rxn00615: ATP:glycerol 3-phosphotransferase | ATP + Glycerol ⇌ ADP + Glycerol-3-phosphate | cytosol | 2.7.1.30 | peg_4090 | -

Genes: peg_3328, peg_3329, peg_1656, peg_2239, peg_3635, peg_4090